results_no_weight_file (opencobra/cobratoolbox): 4-hydroxymandelate degradation
Organism: Escherichia coli str. K-12 substr. MG1655
3 reactions.
The model file names no subsystems; reactions are grouped by the subsystem or pathway that their identifiers have in BiGG, VMH, KEGG or MetaCyc, so a group may be only a fragment of its pathway.

1. (S)-4-Hydroxymandelate racemase (R04161)
   (S)-4-Hydroxymandelate <=> (R)-4-Hydroxymandelate  (cytosol)

2. (S)-4-Hydroxymandelate racemase (R04161_e)
   (S)-4-Hydroxymandelate <=> (R)-4-Hydroxymandelate  (extracellular space)

3. (S)-4-Hydroxymandelate racemase (R04161_p)
   (S)-4-Hydroxymandelate <=> (R)-4-Hydroxymandelate  (periplasm)